One carbon pool by folate in Gardnerella vaginalis
Subsystem of 2702.191 (emmamglass/PATHGENN), a genome-scale metabolic model of Gardnerella vaginalis. It holds 14 reactions and 9 genes.
The model file names no subsystems; reactions are grouped by the subsystem or pathway that their identifiers have in BiGG, VMH, KEGG or MetaCyc, so a group may be only a fragment of its pathway.
Gene identifiers with a prefix, such as lpil:LIP_0154, appear to be sequence matches in KEGG and can belong to other species.

1. 5-Formyltetrahydrofolate Cyclo-Ligase (rxn32228_c), EC 6.3.3.2
   5-Formyltetrahydrofolate + ATP → ADP + Phosphate + 5-10-Methenyltetrahydrofolate  (cytosol)
   Genes: lpil:LIP_0154

2. N2-Formyl-N1-(5-phospho-D-ribosyl)glycinamide formyltransferase (rxn35343_c), EC 2.1.2.2
   Tetrahydrofolate + N-Formyl-GAR + 2 H+ ⇌ 5-10-Methenyltetrahydrofolate + GAR + H2O  (cytosol)
   Genes: gvh:HMPREF9231_0696

3. Methenyltetrahydrofolate Cyclohydrolase (rxn35246_c), EC 3.5.4.9
   H+ + 10-Formyltetrahydrofolate ⇌ H2O + 5-10-Methenyltetrahydrofolate  (cytosol)
   Genes: gvg:HMPREF0421_20985

4. Methylenetetrahydrofolate Dehydrogenase (Nadp+) (rxn32777_c), EC 1.5.1.5
   NADPH + 5-10-Methenyltetrahydrofolate ⇌ NADP + 5-10-Methylenetetrahydrofolate  (cytosol)
   Genes: gvg:HMPREF0421_20985

5. 5-Methyltetrahydrofolate:Nad+ Oxidoreductase (rxn35346_c), EC 1.5.1.20
   5-10-Methylenetetrahydrofolate + NADH + H+ ⇌ 5-Methyltetrahydrofolate + NAD  (cytosol)
   Genes: gvh:HMPREF9231_0818

6. 5,10-methylenetetrahydrofolate reductase (FADH)-(NADP) (rxn31870_c), EC 1.5.1.20
   NADPH + H+ + 5-10-Methylenetetrahydrofolate ⇌ NADP + 5-Methyltetrahydrofolate  (cytosol)
   Genes: gvh:HMPREF9231_0818

7. 10-Formyltetrahydrofolate:L-methionyl-tRNA N-formyltransferase (rxn30128_c), EC 2.1.2.9
   L-Methionyl-tRNA + 10-Formyltetrahydrofolate ⇌ N-Formylmethionyl-tRNA + H+ + Tetrahydrofolate  (cytosol)
   Genes: gvh:HMPREF9231_0777 or thep:DYI95_004580 or tmr:Tmar_0918

8. 5,6,7,8-Tetrahydrofolate:Nadp+ Oxidoreductase (rxn12649_c), EC 1.5.1.3
   Folate + 2 NADPH + 2 H+ ⇌ 2 NADP + Tetrahydrofolate  (cytosol)
   Genes: gvg:HMPREF0421_20548

9. 5,6,7,8-tetrahydrofolate:NADP+ oxidoreductase (rxn30104_c), EC 1.5.1.3
   NADP + Tetrahydrofolate ⇌ NADPH + H+ + Dihydrofolate  (cytosol)
   Genes: gvg:HMPREF0421_20548

10. Dihydrofolate:NAD+ oxidoreductase (rxn01601_c), EC 1.5.1.3
   NAD + Dihydrofolate ⇌ NADH + H+ + Folate  (cytosol)
   Genes: gvg:HMPREF0421_20548

11. 5,6,7,8-Tetrahydrofolate:NAD+ oxidoreductase (rxn14120_c), EC 1.5.1.3
   2 NAD + Tetrahydrofolate ⇌ 2 NADH + 2 H+ + Folate  (cytosol)
   Genes: gvg:HMPREF0421_20548

12. Dihydrofolate:NADP+ oxidoreductase (rxn01602_c), EC 1.5.1.3
   NADP + Dihydrofolate ⇌ NADPH + H+ + Folate  (cytosol)
   Genes: gvg:HMPREF0421_20548

13. 5,6,7,8-Tetrahydrofolate:NAD+ oxidoreductase (rxn32434_c), EC 1.5.1.3
   NADH + H+ + Dihydrofolate ⇌ NAD + Tetrahydrofolate  (cytosol)
   Genes: gvg:HMPREF0421_20548

14. Formate--Tetrahydrofolate Ligase (rxn31923_c), EC 6.3.4.3
   ATP + Formate + Tetrahydrofolate ⇌ ADP + Phosphate + 10-Formyltetrahydrofolate  (cytosol)
   Genes: gvg:HMPREF0421_20275

Genes: gvh:HMPREF9231_0696, gvh:HMPREF9231_0777, thep:DYI95_004580, tmr:Tmar_0918, gvg:HMPREF0421_20548, lpil:LIP_0154, gvh:HMPREF9231_0818, gvg:HMPREF0421_20275, gvg:HMPREF0421_20985